One subsystem of AGORA 1.03 Lactobacillus gasseri ATCC 33323, a genome-scale metabolic model of Lactobacillus gasseri ATCC 33323: 6 reactions and 8 genes.

reaction | equation | compartment | EC | gene rule | PMID
Ferroxidase | 4 Fe2+ + 4 H+ + O2 => 4 Fe3+ + 2 H2O | cytosol | 1.16.3.1 | 324831.17.peg.973 or 324831.17.peg.546 | -
GTP diphosphokinase | ATP + GTP => AMP + Guanosine 3-diphosphate 5-triphosphate + H+ | cytosol | 2.7.6.5 | 324831.17.peg.846 or (324831.17.peg.1347 or 324831.17.peg.701) | -
5-Nucleotidase (dTMP) | H2O + NMN => phosphate + N-Ribosylnicotinamide | cytosol | 3.1.3.35, 3.1.3.5, 3.1.3.89 | 324831.17.peg.1062 | -
Riboflavin Kinase | ATP + Riboflavin => ADP + FMN + H+ | cytosol | 2.7.1.26 | 324831.17.peg.807 and 324831.17.peg.807 | -
FMN Adenylyltransferase | ATP + FMN + H+ => FAD + Diphosphate | cytosol | 2.7.7.2 | 324831.17.peg.807 and 324831.17.peg.807 | -
riboflavin synthase | 4-(1-D-Ribitylamino)-5-aminouracil + 3,4-dihydroxy-2-butanone 4-phosphate => 6,7-Dimethyl-8-(1-D-ribityl)lumazine + 2 H2O + phosphate | cytosol | 2.5.1.78, 2.5.1.9 | 324831.17.peg.963 | -

Subsystem: Vitamin B2 metabolism